Galactose metabolism in Gardnerella vaginalis
Subsystem of 2702.522 (emmamglass/bacterialvaginosis_interactions), a genome-scale metabolic model of Gardnerella vaginalis. It holds 7 reactions and 20 genes.
The model file names no subsystems; reactions are grouped by the subsystem or pathway that their identifiers have in BiGG, VMH, KEGG or MetaCyc, so a group may be only a fragment of its pathway.
Gene identifiers with a prefix, such as tit:Thit_0052, appear to be sequence matches in KEGG and can belong to other species.

- beta-Lactose + H2O <=> beta D-Galactose + ALPHA-D-GLUCOSE in the cytosol. Lactose galactohydrolase (EC 3.2.1.108), encoded by tit:Thit_0052 or gvh:HMPREF9231_1385 or gvg:HMPREF0421_21246 or bbp:BBPR_0482 or alus:STSP2_02529 or gvg:HMPREF0421_21247 or nao:Y958_30200 or lrs:PX52LOC_03356.
- Sucrose + H2O <=> D-Fructose + ALPHA-D-GLUCOSE in the cytosol. Sucrose Alpha-Glucohydrolase (EC 3.2.1.10, 3.2.1.20, 3.2.1.26), encoded by gwc:GWCH70_0704 or ane:AN27039_2097 or bfr:BF1397 or gvg:HMPREF0421_20204.
- UDP-glucose <=> UDP-galactose in the cytosol. 4-epimerase (EC 5.1.3.2), encoded by gvg:HMPREF0421_21174 or con:TQ29_09885.
- UDP-galactose <=> UDP-D-galacto-1,4-furanose in the cytosol. UDP-D-galactopyranose furanomutase (EC 5.4.99.9), encoded by gvg:HMPREF0421_20414 or lacy:A4V08_23345.
- UDP-glucose + D-Galactose 1-phosphate <=> UDP-galactose + Glucose-1-phosphate in the cytosol. UDPglucose:alpha-D-galactose-1-phosphate uridylyltransferase (EC 2.7.7.12), encoded by gvg:HMPREF0421_21183 or gvg:HMPREF0421_21097.
- ATP + Galactose <=> D-Galactose 1-phosphate + ADP + H+ in the cytosol. ATP:D-galactose 1-phosphotransferase (EC 2.7.1.6), encoded by gvg:HMPREF0421_21182.
- beta-Lactose + Protein N-pros-phosphohistidine <=> Lactose-6-phosphate + Protein histidine in the cytosol. Protein-N(pai)-phosphohistidine:sugar N(pai)-phosphotransferase (EC 2.7.1.69), encoded by erm:EYR00_14535.

Genes: tit:Thit_0052, gvh:HMPREF9231_1385, gvg:HMPREF0421_21246, bbp:BBPR_0482, alus:STSP2_02529, gvg:HMPREF0421_21247, nao:Y958_30200, lrs:PX52LOC_03356, gvg:HMPREF0421_21174, con:TQ29_09885, gvg:HMPREF0421_20414, lacy:A4V08_23345, gwc:GWCH70_0704, ane:AN27039_2097, bfr:BF1397, gvg:HMPREF0421_20204, gvg:HMPREF0421_21182, gvg:HMPREF0421_21183, gvg:HMPREF0421_21097, erm:EYR00_14535